Microbial metabolism in diverse environments - Nocardia gipuzkoensis (part 1 of 3)
KEGG pathway ngp01120
Organism: Nocardia gipuzkoensis (Prokaryotes > Bacteria > Actinomycetota > Nocardia)
The steps and any description are KEGG's general ones. This genome's genes are matched to them by orthology.
Only part of this genome's gene assignments is listed here.
Class: Pathway map

Reductive pentose phosphate cycle (Calvin cycle) (module M00165, complete in this genome)
(1) CO2 + D-Ribulose 1,5-bisphosphate <=> 3-Phospho-D-glycerate. D-Ribulose 1,5-bisphosphate + CO2 + H2O <=> 2 3-Phospho-D-glycerate (R00024, EC 4.1.1.39). Catalysed by ribulose-bisphosphate carboxylase large chain: LTT66_30290; ribulose-bisphosphate carboxylase small chain: LTT66_30295.
(2) 3-Phospho-D-glycerate <=> 3-Phospho-D-glyceroyl phosphate. ATP + 3-Phospho-D-glycerate <=> ADP + 3-Phospho-D-glyceroyl phosphate (R01512, EC 2.7.2.3). Catalysed by phosphoglycerate kinase: LTT66_25885.
(3) 3-Phospho-D-glyceroyl phosphate <=> D-Glyceraldehyde 3-phosphate. D-Glyceraldehyde 3-phosphate + Orthophosphate + NAD+ <=> 3-Phospho-D-glyceroyl phosphate + NADH + H+ (R01061, EC 1.2.1.12). Catalysed by glyceraldehyde 3-phosphate dehydrogenase (phosphorylating): gap (LTT66_25880), LTT66_30595.
(4) D-Glyceraldehyde 3-phosphate <=> Glycerone phosphate (R01015, EC 5.3.1.1). Catalysed by triosephosphate isomerase (TIM): tpiA (LTT66_25890).
(5) D-Glyceraldehyde 3-phosphate + Glycerone phosphate <=> D-Fructose 1,6-bisphosphate. D-Fructose 1,6-bisphosphate <=> Glycerone phosphate + D-Glyceraldehyde 3-phosphate (R01068, EC 4.1.2.13). Catalysed by fructose-bisphosphate aldolase, class II: LTT66_09295, fbaA (LTT66_10100).
(6) D-Fructose 1,6-bisphosphate <=> D-Fructose 6-phosphate. D-Fructose 1,6-bisphosphate + H2O <=> D-Fructose 6-phosphate + Orthophosphate (R00762, EC 3.1.3.11). Catalysed by fructose-1,6-bisphosphatase I / sedoheptulose-1,7-bisphosphatase: LTT66_30305; fructose-1,6-bisphosphatase II: glpX (LTT66_18695).
(7) D-Fructose 6-phosphate + D-Glyceraldehyde 3-phosphate <=> D-Erythrose 4-phosphate + D-Xylulose 5-phosphate (R01067, EC 2.2.1.1). Catalysed by transketolase: tkt (LTT66_25975).
(8) D-Erythrose 4-phosphate + Glycerone phosphate <=> Sedoheptulose 1,7-bisphosphate. Sedoheptulose 1,7-bisphosphate <=> Glycerone phosphate + D-Erythrose 4-phosphate (R01829, EC 4.1.2.13). Catalysed by fructose-bisphosphate aldolase, class II: LTT66_09295, fbaA.
(9) From the product of step 7: D-Erythrose 4-phosphate + D-Fructose 6-phosphate <=> Sedoheptulose 7-phosphate + D-Glyceraldehyde 3-phosphate. Sedoheptulose 7-phosphate + D-Glyceraldehyde 3-phosphate <=> D-Erythrose 4-phosphate + D-Fructose 6-phosphate (R08575, EC 2.2.1.2). Catalysed by transaldolase: tal (LTT66_25970).
(10) From the product of step 8: Sedoheptulose 1,7-bisphosphate <=> Sedoheptulose 7-phosphate. Sedoheptulose 1,7-bisphosphate + H2O <=> Sedoheptulose 7-phosphate + Orthophosphate (R01845, EC 3.1.3.11, 3.1.3.37). Catalysed by fructose-1,6-bisphosphatase I / sedoheptulose-1,7-bisphosphatase: LTT66_30305.
(11) Sedoheptulose 7-phosphate + D-Glyceraldehyde 3-phosphate <=> D-Ribose 5-phosphate + D-Xylulose 5-phosphate (R01641, EC 2.2.1.1). Catalysed by transketolase: tkt.
(12) D-Ribose 5-phosphate <=> D-Ribulose 5-phosphate (R01056, EC 5.3.1.6). Catalysed by ribose 5-phosphate isomerase B: LTT66_04915, LTT66_09960.
(13) From the product of step 11: D-Xylulose 5-phosphate <=> D-Ribulose 5-phosphate. D-Ribulose 5-phosphate <=> D-Xylulose 5-phosphate (R01529, EC 5.1.3.1). Catalysed by ribulose-phosphate 3-epimerase: rpe (LTT66_25810).
(14) D-Ribulose 5-phosphate <=> D-Ribulose 1,5-bisphosphate. ATP + D-Ribulose 5-phosphate <=> ADP + D-Ribulose 1,5-bisphosphate (R01523, EC 2.7.1.19). Catalysed by phosphoribulokinase: LTT66_30310.

Pentose phosphate pathway (Pentose phosphate cycle) (module M00004, complete in this genome)
(1) beta-D-Glucose 6-phosphate <=> D-Glucono-1,5-lactone 6-phosphate. beta-D-Glucose 6-phosphate + NADP+ <=> D-Glucono-1,5-lactone 6-phosphate + NADPH + H+ (R02736, EC 1.1.1.363, 1.1.1.49). Catalysed by glucose-6-phosphate 1-dehydrogenase: zwf (LTT66_25965). Alternatively: beta-D-Glucose 6-phosphate + NAD+ <=> D-Glucono-1,5-lactone 6-phosphate + NADH + H+ (R10907, EC 1.1.1.363). Catalysed by glucose-6-phosphate 1-dehydrogenase: zwf.
(2) D-Glucono-1,5-lactone 6-phosphate <=> 6-Phospho-D-gluconate. D-Glucono-1,5-lactone 6-phosphate + H2O <=> 6-Phospho-D-gluconate (R02035, EC 3.1.1.31). Catalysed by 6-phosphogluconolactonase: pgl (LTT66_25955).
(3) 6-Phospho-D-gluconate <=> D-Ribulose 5-phosphate. 6-Phospho-D-gluconate + NADP+ <=> D-Ribulose 5-phosphate + CO2 + NADPH + H+ (R01528, EC 1.1.1.44). Catalysed by 6-phosphogluconate dehydrogenase: gnd (LTT66_10585), gndA (LTT66_28515). Alternatively: 6-Phospho-D-gluconate + NAD+ <=> D-Ribulose 5-phosphate + CO2 + NADH + H+ (R10221, EC 1.1.1.343). Catalysed by 6-phosphogluconate dehydrogenase: gnd, gndA.
(4) D-Ribulose 5-phosphate <=> D-Xylulose 5-phosphate. Reaction R01529 (rpe), as in step 13 of module M00165.
(5) From the product of step 3: D-Ribulose 5-phosphate <=> D-Ribose 5-phosphate. Reaction R01056 (LTT66_04915, LTT66_09960), as in step 12 of module M00165.
(6) D-Ribose 5-phosphate + D-Xylulose 5-phosphate <=> Sedoheptulose 7-phosphate + D-Glyceraldehyde 3-phosphate. Reaction R01641 (tkt), as in step 11 of module M00165.
(7) Sedoheptulose 7-phosphate + D-Glyceraldehyde 3-phosphate <=> D-Erythrose 4-phosphate + D-Fructose 6-phosphate. Reaction R08575 (tal), as in step 9 of module M00165.
(8) D-Erythrose 4-phosphate + D-Xylulose 5-phosphate <=> D-Fructose 6-phosphate + D-Glyceraldehyde 3-phosphate. Reaction R01067 (tkt), as in step 7 of module M00165.
(9) D-Fructose 6-phosphate <=> alpha-D-Glucose 6-phosphate. alpha-D-Glucose 6-phosphate <=> D-Fructose 6-phosphate (R13199, EC 5.3.1.9). Catalysed by glucose-6-phosphate isomerase: pgi (LTT66_17220).
(10) alpha-D-Glucose 6-phosphate <=> beta-D-Glucose 6-phosphate (R02739, EC 5.3.1.9). Catalysed by glucose-6-phosphate isomerase: pgi.

Trans-cinnamate degradation, trans-cinnamate => acetyl-CoA (module M00545, complete in this genome)
(1) trans-Cinnamate <=> cis-3-(3-Carboxyethenyl)-3,5-cyclohexadiene-1,2-diol. trans-Cinnamate + Oxygen + NADH + H+ <=> cis-3-(3-Carboxyethenyl)-3,5-cyclohexadiene-1,2-diol + NAD+ (R06783, EC 1.14.12.19). Catalysed by 3-phenylpropionate/trans-cinnamate dioxygenase ferredoxin reductase component: LTT66_04930, LTT66_32715.
(2) cis-3-(3-Carboxyethenyl)-3,5-cyclohexadiene-1,2-diol <=> trans-2,3-Dihydroxycinnamate. Reaction R06785.
(3) From the substrate of step 1: trans-Cinnamate => trans-3-Hydroxycinnamate. Reaction R06781.
(4) trans-3-Hydroxycinnamate <=> trans-2,3-Dihydroxycinnamate. trans-3-Hydroxycinnamate + Oxygen + NADH + H+ <=> trans-2,3-Dihydroxycinnamate + H2O + NAD+ (R06787, EC 1.14.13.127). Catalysed by 3-(3-hydroxy-phenyl)propionate hydroxylase: LTT66_00655, LTT66_12840, LTT66_14750, LTT66_32845, LTT66_34685.
(5) trans-2,3-Dihydroxycinnamate <=> 2-Hydroxy-6-ketononatrienedioate. trans-2,3-Dihydroxycinnamate + Oxygen <=> 2-Hydroxy-6-ketononatrienedioate (R06788, EC 1.13.11.16). Catalysed by 2,3-dihydroxyphenylpropionate 1,2-dioxygenase: LTT66_34680.
(6) 2-Hydroxy-6-ketononatrienedioate <=> 2-Hydroxy-2,4-pentadienoate. 2-Hydroxy-6-ketononatrienedioate + H2O <=> 2-Hydroxy-2,4-pentadienoate + Fumarate (R06789, EC 3.7.1.14). Catalysed by 2-hydroxy-6-oxonona-2,4-dienedioate hydrolase: LTT66_14835, LTT66_34690, LTT66_34730.
(7) 2-Hydroxy-2,4-pentadienoate <=> 4-Hydroxy-2-oxopentanoate. 2-Hydroxy-2,4-pentadienoate + H2O <=> 4-Hydroxy-2-oxopentanoate (R02601, EC 4.2.1.80). Catalysed by 2-keto-4-pentenoate hydratase: LTT66_14760, LTT66_15375, LTT66_28985, LTT66_34610.
(8) 4-Hydroxy-2-oxopentanoate <=> Acetaldehyde. Acetaldehyde + Pyruvate <=> 4-Hydroxy-2-oxopentanoate (R00750, EC 4.1.3.39). Catalysed by 4-hydroxy 2-oxovalerate aldolase: dmpG (LTT66_15385), dmpG (LTT66_28995), dmpG (LTT66_34600).
(9) Acetaldehyde <=> Acetyl-CoA. Acetaldehyde + CoA + NAD+ <=> Acetyl-CoA + NADH + H+ (R00228, EC 1.2.1.10). Catalysed by acetaldehyde dehydrogenase: LTT66_15380, LTT66_28990, LTT66_34605.

Methylcitrate cycle (module M00982, complete in this genome)
(1) Oxaloacetate + Propanoyl-CoA <=> 2-Methylcitrate. 2-Methylcitrate + CoA <=> Propanoyl-CoA + Oxaloacetate + H2O (R00931, EC 2.3.3.5). Catalysed by 2-methylcitrate synthase: LTT66_23005.
(2) 2-Methylcitrate <=> 2-Methyl-trans-aconitate. Reaction R11263.
(3) 2-Methyl-trans-aconitate <=> (Z)-But-2-ene-1,2,3-tricarboxylate. Reaction R11264.
  Alternative to steps 2-3: 2-Methylcitrate <=> (Z)-But-2-ene-1,2,3-tricarboxylate. 2-Methylcitrate <=> (Z)-But-2-ene-1,2,3-tricarboxylate + H2O (R04424, EC 4.2.1.79). Catalysed by 2-methylcitrate dehydratase: LTT66_22990.
(4) (Z)-But-2-ene-1,2,3-tricarboxylate <=> (2S,3R)-3-Hydroxybutane-1,2,3-tricarboxylate. (2S,3R)-3-Hydroxybutane-1,2,3-tricarboxylate <=> (Z)-But-2-ene-1,2,3-tricarboxylate + H2O (R04425, EC 4.2.1.99). Catalysed by aconitate hydratase A / 2-methylisocitrate dehydratase: acnA (LTT66_26235).
(5) (2S,3R)-3-Hydroxybutane-1,2,3-tricarboxylate <=> Succinate. (2S,3R)-3-Hydroxybutane-1,2,3-tricarboxylate <=> Pyruvate + Succinate (R00409, EC 4.1.3.30). Catalysed by isocitrate/methylisocitrate lyase: aceA (LTT66_09155); methylisocitrate lyase: prpB (LTT66_23000).
(6) Succinate <=> Fumarate. Quinone + Succinate <=> Hydroquinone + Fumarate (R02164, EC 1.3.5.1). Catalysed by succinate dehydrogenase flavoprotein subunit: sdhA (LTT66_06740), LTT66_11450; succinate dehydrogenase iron-sulfur subunit: LTT66_06745, LTT66_11455; succinate dehydrogenase cytochrome b subunit: sdhC (LTT66_06730).
(7) Fumarate <=> (S)-Malate. (S)-Malate <=> Fumarate + H2O (R01082, EC 4.2.1.2). Catalysed by fumarate hydratase, class I: LTT66_26885; fumarate hydratase, class II: LTT66_18690.
(8) (S)-Malate <=> Oxaloacetate. (S)-Malate + NAD+ <=> Oxaloacetate + NADH + H+ (R00342, EC 1.1.1.37). Catalysed by malate dehydrogenase: LTT66_25315. Alternatively: (S)-Malate + Quinone <=> Oxaloacetate + Hydroquinone (R00361, EC 1.1.5.4). Catalysed by malate dehydrogenase (quinone): mqo (LTT66_23685).

Ectoine biosynthesis, aspartate => ectoine (module M00033, complete in this genome)
(1) L-Aspartate <=> 4-Phospho-L-aspartate. ATP + L-Aspartate <=> ADP + 4-Phospho-L-aspartate (R00480, EC 2.7.2.4). Catalysed by aspartate kinase: LTT66_14305.
(2) 4-Phospho-L-aspartate <=> L-Aspartate 4-semialdehyde. L-Aspartate 4-semialdehyde + Orthophosphate + NADP+ <=> 4-Phospho-L-aspartate + NADPH + H+ (R02291, EC 1.2.1.11). Catalysed by aspartate-semialdehyde dehydrogenase: LTT66_14310.
(3) L-Aspartate 4-semialdehyde <=> L-2,4-Diaminobutanoate. L-Glutamate + L-Aspartate 4-semialdehyde <=> 2-Oxoglutarate + L-2,4-Diaminobutanoate (R06977, EC 2.6.1.76). Catalysed by diaminobutyrate-2-oxoglutarate transaminase: ectB (LTT66_05040), ectB (LTT66_28270).
(4) L-2,4-Diaminobutanoate <=> N(gamma)-Acetyldiaminobutyrate. L-2,4-Diaminobutanoate + Acetyl-CoA <=> N(gamma)-Acetyldiaminobutyrate + CoA (R06978, EC 2.3.1.178). Catalysed by L-2,4-diaminobutyric acid acetyltransferase: ectA (LTT66_28265).
(5) N(gamma)-Acetyldiaminobutyrate <=> Ectoine. N(gamma)-Acetyldiaminobutyrate <=> H2O + Ectoine (R06979, EC 4.2.1.108). Catalysed by L-ectoine synthase: LTT66_28275.

Assimilatory sulfate reduction, sulfate => H2S (module M00176, complete in this genome)
(1) Sulfate <=> Adenylyl sulfate. ATP + Sulfate <=> Diphosphate + Adenylyl sulfate (R00529, EC 2.7.7.4). Catalysed by bifunctional enzyme CysN/CysC: cysC (LTT66_36325); sulfate adenylyltransferase subunit 1: LTT66_04015; sulfate adenylyltransferase subunit 2: LTT66_04010, cysD (LTT66_36320).
(2) Adenylyl sulfate <=> 3'-Phosphoadenylyl sulfate. ATP + Adenylyl sulfate <=> ADP + 3'-Phosphoadenylyl sulfate (R00509, EC 2.7.1.25). Catalysed by bifunctional enzyme CysN/CysC: cysC.
(3) 3'-Phosphoadenylyl sulfate <=> Sulfite. Thioredoxin + 3'-Phosphoadenylyl sulfate <=> Thioredoxin disulfide + Sulfite + Adenosine 3',5'-bisphosphate (R02021, EC 1.8.4.8). Catalysed by phosphoadenosine phosphosulfate reductase: LTT66_04005.
(4) Sulfite <=> Hydrogen sulfide. Hydrogen sulfide + 3 NADP+ + 3 H2O <=> Sulfite + 3 NADPH + 3 H+ (R00858, EC 1.8.1.2). Catalysed by sulfite reductase (NADPH) flavoprotein alpha-component: LTT66_08520. Alternatively: Hydrogen sulfide + 6 Oxidized ferredoxin + 3 H2O <=> Sulfite + 6 Reduced ferredoxin + 6 H+ (R00859, EC 1.8.7.1). Catalysed by sulfite reductase (ferredoxin): LTT66_04000.

Dissimilatory nitrate reduction, nitrate => ammonia (module M00530, complete in this genome)
(1) Nitrate <=> Nitrite. Nitrite + Acceptor + H2O <=> Nitrate + Reduced acceptor (R00798, EC 1.7.99.-). Catalysed by nitrate reductase / nitrite oxidoreductase, alpha subunit: LTT66_20385; nitrate reductase / nitrite oxidoreductase, beta subunit: narH (LTT66_20380); nitrate reductase gamma subunit: narI (LTT66_20370). Alternatively: Nitrate + Hydroquinone <=> Nitrite + Quinone + H2O (R09497, EC 1.7.5.1). Catalysed by nitrate reductase / nitrite oxidoreductase, alpha subunit: LTT66_20385; nitrate reductase / nitrite oxidoreductase, beta subunit: narH; nitrate reductase gamma subunit: narI.
(2) Nitrite <=> Ammonia. Ammonia + 3 NAD+ + 2 H2O <=> Nitrite + 3 NADH + 3 H+ (R00787, EC 1.7.1.15). Catalysed by nitrite reductase (NADH) large subunit: nirB (LTT66_20245); nitrite reductase (NADH) small subunit: nirD (LTT66_20250).

Phosphate acetyltransferase-acetate kinase pathway, acetyl-CoA => acetate (module M00579, complete in this genome)
(1) Acetyl-CoA <=> Acetyl phosphate. Acetyl-CoA + Orthophosphate <=> CoA + Acetyl phosphate (R00230, EC 2.3.1.8). Catalysed by phosphate acetyltransferase: pta (LTT66_09930).
(2) Acetyl phosphate <=> Acetate. ATP + Acetate <=> ADP + Acetyl phosphate (R00315, EC 2.7.2.1). Catalysed by acetate kinase: LTT66_09925.

Reductive citrate cycle (Arnon-Buchanan cycle) (module M00173, partly present)
(1) Acetyl-CoA <=> Pyruvate. 2 Reduced ferredoxin + Acetyl-CoA + CO2 + 2 H+ <=> 2 Oxidized ferredoxin + Pyruvate + CoA (R01196, EC 1.2.7.11). Catalysed by 2-oxoglutarate/2-oxoacid ferredoxin oxidoreductase subunit alpha: LTT66_25325; 2-oxoglutarate/2-oxoacid ferredoxin oxidoreductase subunit beta: LTT66_25320.
(2) Pyruvate <=> Phosphoenolpyruvate. ATP + Pyruvate + H2O <=> AMP + Phosphoenolpyruvate + Orthophosphate (R00199, EC 2.7.9.2). Catalysed by pyruvate, water dikinase: LTT66_30655, ppsA (LTT66_32075). Alternatively: ATP + Pyruvate + Orthophosphate <=> AMP + Phosphoenolpyruvate + Diphosphate (R00206, EC 2.7.9.1). Catalysed by pyruvate, orthophosphate dikinase: LTT66_28690.
(3) Phosphoenolpyruvate <=> Oxaloacetate. Orthophosphate + Oxaloacetate <=> H2O + Phosphoenolpyruvate + CO2 (R00345, EC 4.1.1.31). Catalysed by phosphoenolpyruvate carboxylase: ppc (LTT66_01465).
  Alternative to steps 2-3: Pyruvate <=> Oxaloacetate. ATP + Pyruvate + HCO3- <=> ADP + Orthophosphate + Oxaloacetate (R00344, EC 6.4.1.1). Catalysed by pyruvate carboxylase: LTT66_23020.
(4) Oxaloacetate <=> (S)-Malate. Reaction R00342 (LTT66_25315), as in step 8 of module M00982.
(5) (S)-Malate <=> Fumarate. Reaction R01082 (LTT66_26885, LTT66_18690), as in step 7 of module M00982.
(6) Fumarate <=> Succinate. Reaction R02164 (sdhA, LTT66_11450, LTT66_06745, LTT66_11455, sdhC), as in step 6 of module M00982.
(7) Succinate <=> Succinyl-CoA. ATP + Succinate + CoA <=> ADP + Orthophosphate + Succinyl-CoA (R00405, EC 6.2.1.5). Catalysed by succinyl-CoA synthetase alpha subunit: sucD (LTT66_17290); succinyl-CoA synthetase beta subunit: sucC (LTT66_17285).
(8) Succinyl-CoA <=> 2-Oxoglutarate. 2 Reduced ferredoxin + Succinyl-CoA + CO2 + 2 H+ <=> 2 Oxidized ferredoxin + 2-Oxoglutarate + CoA (R01197, EC 1.2.7.11, 1.2.7.3). Catalysed by 2-oxoglutarate/2-oxoacid ferredoxin oxidoreductase subunit alpha: LTT66_25325; 2-oxoglutarate/2-oxoacid ferredoxin oxidoreductase subunit beta: LTT66_25320.
(9) 2-Oxoglutarate <=> Isocitrate. Isocitrate + NADP+ <=> 2-Oxoglutarate + CO2 + NADPH + H+ (R00267, EC 1.1.1.42). Catalysed by isocitrate dehydrogenase: LTT66_06920.
(10) Isocitrate <=> cis-Aconitate. Isocitrate <=> cis-Aconitate + H2O (R01900, EC 4.2.1.3). Catalysed by aconitate hydratase A / 2-methylisocitrate dehydratase: acnA.
(11) cis-Aconitate <=> Citrate. Citrate <=> cis-Aconitate + H2O (R01325, EC 4.2.1.3). Catalysed by aconitate hydratase A / 2-methylisocitrate dehydratase: acnA.
(12) Citrate <=> (3S)-Citryl-CoA. Reaction R01322.
(13) (3S)-Citryl-CoA <=> Oxaloacetate + Acetyl-CoA. Reaction R00354.

F420 biosynthesis, archaea (module M00378, partly present)
(1) 5-Amino-6-(1-D-ribitylamino)uracil <=> 5-Amino-5-(4-hydroxybenzyl)-6-(D-ribitylimino)-5,6-dihydrouracil. 5-Amino-6-(1-D-ribitylamino)uracil + L-Tyrosine + S-Adenosyl-L-methionine <=> 5-Amino-5-(4-hydroxybenzyl)-6-(D-ribitylimino)-5,6-dihydrouracil + Iminoglycine + L-Methionine + 5'-Deoxyadenosine (R12161, EC 2.5.1.147). Catalysed by FO synthase: LTT66_19030.
(2) 5-Amino-5-(4-hydroxybenzyl)-6-(D-ribitylimino)-5,6-dihydrouracil <=> 7,8-Didemethyl-8-hydroxy-5-deazariboflavin. 5-Amino-5-(4-hydroxybenzyl)-6-(D-ribitylimino)-5,6-dihydrouracil + S-Adenosyl-L-methionine <=> 7,8-Didemethyl-8-hydroxy-5-deazariboflavin + Ammonia + L-Methionine + 5'-Deoxyadenosine (R12162, EC 4.3.1.32). Catalysed by FO synthase: LTT66_19030.
(3) New starting compound: (2S)-2-Phospholactate <=> (2S)-Lactyl-2-diphospho-5'-guanosine. (2S)-2-Phospholactate + GTP <=> (2S)-Lactyl-2-diphospho-5'-guanosine + Diphosphate (R09397, EC 2.7.7.68). Catalysed by 2-phospho-L-lactate/phosphoenolpyruvate guanylyltransferase: cofC (LTT66_22920).
(4) (2S)-Lactyl-2-diphospho-5'-guanosine + 7,8-Didemethyl-8-hydroxy-5-deazariboflavin <=> Coenzyme F420-0. 7,8-Didemethyl-8-hydroxy-5-deazariboflavin + (2S)-Lactyl-2-diphospho-5'-guanosine <=> Coenzyme F420-0 + GMP (R09398, EC 2.7.8.28). Catalysed by LPPG:FO 2-phospho-L-lactate transferase: cofD (LTT66_19770).
(5) Coenzyme F420-0 <=> Coenzyme F420-1. Coenzyme F420-0 + GTP + L-Glutamate <=> Coenzyme F420-1 + GDP + Orthophosphate (R09399, EC 6.3.2.31). Catalysed by dehydro coenzyme F420 reductase / coenzyme F420-0:L-glutamate ligase / coenzyme F420-1:gamma-L-glutamate ligase: LTT66_19775.
(6) Coenzyme F420-1 <=> Coenzyme F420. Coenzyme F420-1 + GTP + L-Glutamate <=> Coenzyme F420 + GDP + Orthophosphate (R09400, EC 6.3.2.34). Catalysed by dehydro coenzyme F420 reductase / coenzyme F420-0:L-glutamate ligase / coenzyme F420-1:gamma-L-glutamate ligase: LTT66_19775.

Further reactions
  Acetyl-CoA <=> Malonyl-CoA. ATP + Acetyl-CoA + HCO3- <=> ADP + Orthophosphate + Malonyl-CoA (R00742, EC 6.4.1.2). Catalysed by acetyl-CoA carboxylase, biotin carboxylase subunit: LTT66_00085, LTT66_26685; acetyl-CoA carboxylase biotin carboxyl carrier protein: LTT66_00090, LTT66_26625; acetyl-CoA/propionyl-CoA/long-chain acyl-CoA carboxylase, biotin carboxylase, biotin carboxyl carrier protein: LTT66_06515; acetyl-CoA/propionyl-CoA carboxylase carboxyl transferase subunit: LTT66_03325.
  3-Hydroxypropionyl-CoA <=> Propenoyl-CoA. 3-Hydroxypropionyl-CoA <=> Propenoyl-CoA + H2O (R03045, EC 4.2.1.17). Catalysed by enoyl-CoA hydratase: LTT66_06245, LTT66_22290, LTT66_24795, LTT66_29360; 3-hydroxyacyl-CoA dehydrogenase / enoyl-CoA hydratase / 3-hydroxybutyryl-CoA epimerase: LTT66_14130.
  Propanoyl-CoA <=> (S)-Methylmalonyl-CoA. ATP + Propanoyl-CoA + HCO3- <=> ADP + Orthophosphate + (S)-Methylmalonyl-CoA (R01859, EC 6.4.1.3). Catalysed by acetyl-CoA/propionyl-CoA/long-chain acyl-CoA carboxylase, biotin carboxylase, biotin carboxyl carrier protein: LTT66_06515; acetyl-CoA/propionyl-CoA carboxylase carboxyl transferase subunit: LTT66_03325; propionyl-CoA/long-chain acyl-CoA carboxylase carboxyl transferase subunit: LTT66_06490.
  (S)-Methylmalonyl-CoA <=> (R)-Methylmalonyl-CoA. (R)-Methylmalonyl-CoA <=> (S)-Methylmalonyl-CoA (R02765, EC 5.1.99.1). Catalysed by methylmalonyl-CoA/ethylmalonyl-CoA epimerase: mce (LTT66_05995).
  (R)-Methylmalonyl-CoA <=> Succinyl-CoA (R00833, EC 5.4.99.2). Catalysed by methylmalonyl-CoA mutase: scpA (LTT66_35685), LTT66_35690; methylmalonyl-CoA mutase, N-terminal domain: LTT66_34430; methylmalonyl-CoA mutase, C-terminal domain: LTT66_34425.
  Crotonoyl-CoA <=> (S)-3-Hydroxybutanoyl-CoA. (S)-3-Hydroxybutanoyl-CoA <=> Crotonoyl-CoA + H2O (R03026, EC 4.2.1.17). Catalysed by enoyl-CoA hydratase: LTT66_06245, LTT66_22290, LTT66_24795, LTT66_29360; 3-hydroxyacyl-CoA dehydrogenase / enoyl-CoA hydratase / 3-hydroxybutyryl-CoA epimerase: LTT66_14130.
  (S)-3-Hydroxybutanoyl-CoA <=> Acetoacetyl-CoA. (S)-3-Hydroxybutanoyl-CoA + NAD+ <=> Acetoacetyl-CoA + NADH + H+ (R01975, EC 1.1.1.35). Catalysed by 3-hydroxyacyl-CoA dehydrogenase / enoyl-CoA hydratase / 3-hydroxybutyryl-CoA epimerase: LTT66_14130.
  Acetoacetyl-CoA <=> Acetyl-CoA. 2 Acetyl-CoA <=> CoA + Acetoacetyl-CoA (R00238, EC 2.3.1.16, 2.3.1.9). Catalysed by acetyl-CoA C-acetyltransferase: LTT66_05990, LTT66_10535, LTT66_10590, LTT66_14125, LTT66_15540, LTT66_15680, LTT66_15700, LTT66_18495, LTT66_27850, LTT66_34350, LTT66_35190; acetyl-CoA acyltransferase: LTT66_15540, LTT66_15680, LTT66_02085, LTT66_06890, LTT66_11060, LTT66_19865, LTT66_21910, LTT66_34245.
  2-Hydroxymuconate <=> gamma-Oxalocrotonate (R03966, EC 5.3.2.6). Catalysed by 4-oxalocrotonate tautomerase: LTT66_24535.
  2-Hydroxymuconate semialdehyde <=> 2-Hydroxy-2,4-pentadienoate. 2-Hydroxy-2,4-pentadienoate + Formate <=> 2-Hydroxymuconate semialdehyde + H2O (R02604, EC 3.7.1.9). Catalysed by 2-hydroxymuconate-semialdehyde hydrolase: LTT66_32650.
  2-Hydroxy-5-methyl-cis,cis-muconate <=> 2-Oxo-5-methyl-cis-muconate (R05389, EC 5.3.2.6). Catalysed by 4-oxalocrotonate tautomerase: LTT66_24535.
  2-Hydroxy-5-methyl-cis,cis-muconic semialdehyde <=> 2-Hydroxy-cis-hex-2,4-dienoate. 2-Hydroxy-5-methyl-cis,cis-muconic semialdehyde + H2O <=> Formate + 2-Hydroxy-cis-hex-2,4-dienoate (R05865, EC 3.7.1.9). Catalysed by 2-hydroxymuconate-semialdehyde hydrolase: LTT66_32650.
  (2S)-Ethylmalonyl-CoA <=> (2R)-Ethylmalonyl-CoA (R09979, EC 5.1.99.1). Catalysed by methylmalonyl-CoA/ethylmalonyl-CoA epimerase: mce.
  Oxaloacetate + Acetyl-CoA <=> Citrate. Citrate + CoA <=> Acetyl-CoA + H2O + Oxaloacetate (R00351, EC 2.3.3.1, 2.3.3.5). Catalysed by citrate synthase: LTT66_16580, LTT66_16595; 2-methylcitrate synthase: LTT66_23005.
  Isocitrate <=> Oxalosuccinate. Isocitrate + NADP+ <=> Oxalosuccinate + NADPH + H+ (R01899, EC 1.1.1.42). Catalysed by isocitrate dehydrogenase: LTT66_06920.
  Oxalosuccinate <=> 2-Oxoglutarate. Oxalosuccinate <=> 2-Oxoglutarate + CO2 (R00268, EC 1.1.1.42). Catalysed by isocitrate dehydrogenase: LTT66_06920.
  2-Oxoglutarate <=> L-Glutamate. L-Glutamate + NADP+ + H2O <=> 2-Oxoglutarate + Ammonia + NADPH + H+ (R00248, EC 1.4.1.13). Catalysed by glutamate synthase (NADPH) large chain: gltB (LTT66_13095); glutamate synthase (NADPH) small chain: LTT66_13100.
  5-Oxopentanoate <=> Glutarate. 5-Oxopentanoate + NAD+ + H2O <=> Glutarate + NADH + H+ (R02401, EC 1.2.1.20). Catalysed by succinate-semialdehyde dehydrogenase / glutarate-semialdehyde dehydrogenase: LTT66_17225, LTT66_23885, LTT66_26520, LTT66_30430, LTT66_35090.
  (S)-2-Hydroxyglutarate <=> 2-Oxoglutarate. (S)-2-Hydroxyglutarate + Quinone <=> 2-Oxoglutarate + Hydroquinone (R12217, EC 1.1.5.13). Catalysed by (S)-2-hydroxyglutarate dehydrogenase: lhgO (LTT66_11540).
  Glutaryl-CoA <=> Crotonoyl-CoA. Glutaryl-CoA + Electron-transferring flavoprotein <=> Crotonoyl-CoA + Reduced electron-transferring flavoprotein + CO2 (R02488, EC 1.3.8.6). Catalysed by glutaryl-CoA dehydrogenase: LTT66_18530.
  Glycine <=> L-Serine. 5,10-Methylenetetrahydrofolate + Glycine + H2O <=> Tetrahydrofolate + L-Serine (R00945, EC 2.1.2.1). Catalysed by glycine hydroxymethyltransferase: LTT66_18620, LTT66_21650.
  D-Glycerate <=> 2-Phospho-D-glycerate. D-Glycerate + ATP <=> 2-Phospho-D-glycerate + ADP (R08572, EC 2.7.1.165). Catalysed by glycerate 2-kinase: LTT66_10835.
  2-Phospho-D-glycerate <=> Phosphoenolpyruvate. 2-Phospho-D-glycerate <=> Phosphoenolpyruvate + H2O (R00658, EC 4.2.1.11). Catalysed by enolase 1/2/3: eno (LTT66_17855).
  4-Methylbenzyl alcohol <=> p-Tolualdehyde. 4-Methylbenzyl alcohol + NAD+ <=> p-Tolualdehyde + NADH + H+ (R05282, EC 1.1.1.90). Catalysed by aryl-alcohol dehydrogenase: LTT66_28955.
  2-Methylbenzyl alcohol <=> 2-Methylbenzaldehyde. 2-Methylbenzyl alcohol + NAD+ <=> 2-Methylbenzaldehyde + NADH + H+ (R05348, EC 1.1.1.90). Catalysed by aryl-alcohol dehydrogenase: LTT66_28955.
